Path2Models BMID000000142019: Phenylalanine metabolism
Organism: Deferribacter desulfuricans (strain DSM 14783 / JCM 11476 / NBRC 101012 / SSM1)
14 reactions and 22 genes.
The model assigns no subsystems; reactions are grouped by the KEGG pathway of their KEGG reaction, so a group may be only a fragment of its pathway. Arrows are two-way because the pipeline did not curate directions.

1. L-Phenylalanine:2-oxoglutarate aminotransferase, EC 2.6.1.1, 2.6.1.24, 2.6.1.42, 2.6.1.5, 2.6.1.57, 2.6.1.58, 2.6.1.60, 2.6.1.7, 2.6.1.9
   2-oxoglutarate + L-phenylalanine <-> keto-phenylpyruvate + L-glutamate  (intracellular)
   Genes: DEFDS_2101 or MetaCyc_GJ90_610_MONOMER or MetaCyc_GJ90_2159_MONOMER
   KEGG R00694

2. L-phenylalanine:NAD+ oxidoreductase (deaminating), EC 1.4.1.20, 1.4.1.9
   H2O + NAD(+) + L-phenylalanine <-> H(+) + NADH(2-) + NH4(+) + keto-phenylpyruvate  (intracellular)
   Genes: DEFDS_2101
   KEGG R00688

3. (S)-3-hydroxyacyl-CoA:NAD+ oxidoreductase, EC 1.1.1.157, 1.1.1.35
   H(+) + NADH(2-) + 3-oxoadipyl-CoA(5-) <-> 3-hydroxyadipyl-CoA + NAD(+)  (intracellular)
   Genes: DEFDS_1836 or MetaCyc_GJ90_1456_MONOMER
   KEGG R06941

4. Phenylethylalcohol:NAD+ oxidoreductase, EC 1.1.1.1, 1.1.1.90
   H(+) + NADH(2-) + phenylacetaldehyde <-> 2-phenylethanol + NAD(+)  (intracellular)
   Genes: MetaCyc_GJ90_756_MONOMER or MetaCyc_GJ90_1117_MONOMER or MetaCyc_GJ90_1131_MONOMER or MetaCyc_GJ90_1927_MONOMER or MetaCyc_GJ90_2010_MONOMER
   KEGG R02611

5. acetaldehyde:NAD+ oxidoreductase (CoA-acetylating), EC 1.2.1.10
   H(+) + NADH(2-) + acetyl-CoA(4-) <-> CoA + acetaldehyde + NAD(+)  (intracellular)
   Genes: MetaCyc_GJ90_1915_MONOMER
   KEGG R00228

6. L-Phenylalanine:oxygen oxidoreductase (deaminating), EC 1.4.3.2
   H2O + dioxygen + L-phenylalanine <-> NH4(+) + keto-phenylpyruvate + hydrogen peroxide  (intracellular)
   Genes: DEFDS_2101
   KEGG R00689

7. L-phenylalanine:pyruvate aminotransferase, EC 2.6.1.58
   pyruvate + L-phenylalanine <-> keto-phenylpyruvate + L-alanine zwitterion  (intracellular)
   Genes: DEFDS_2101
   KEGG R00692

8. Succinyl-CoA:acetyl-CoA C-acyltransferase, EC 2.3.1.-, 2.3.1.16, 2.3.1.174
   CoA + 3-oxoadipyl-CoA(5-) <-> acetyl-CoA(4-) + succinyl-CoA(5-)  (intracellular)
   Genes: DEFDS_1466
   KEGG R00829

9. 2-oxepin-2(3H)-ylideneacetyl-CoA hydrolyase, EC 3.7.1.16
   H2O + oxepin-CoA <-> 3-oxo-5,6-dehydrosuberyl-CoA semialdehyde  (intracellular)
   KEGG R09836

10. 3-oxo-5,6-dehydrosuberyl-CoA semialdehyde:NADP+ oxidoreductase, EC 1.17.1.7
   H2O + 3-oxo-5,6-dehydrosuberyl-CoA semialdehyde + NADP(+) <-> 2 H(+) + 3-oxo-5,6-dehydrosuberyl-CoA + NADPH  (intracellular)
   KEGG R09820

11. 2-(1,2-epoxy-1,2-dihydrophenyl)acetyl-CoA isomerase, EC 5.3.3.18
   oxepin-CoA <-> 2-(1,2-epoxy-1,2-dihydrophenyl)acetyl-CoA  (intracellular)
   Genes: MetaCyc_GJ90_1829_MONOMER
   KEGG R09837

12. phenylacetyl-CoA:oxygen oxidoreductase (1,2-epoxidizing), EC 1.14.13.149
   H2O + 2-(1,2-epoxy-1,2-dihydrophenyl)acetyl-CoA + NADP(+) <-> H(+) + dioxygen + phenylacetyl-CoA(4-) + NADPH  (intracellular)
   KEGG R09838

13. Phenylacetate:CoA ligase, EC 6.2.1.-, 6.2.1.30
   diphosphate(3-) + AMP + phenylacetyl-CoA(4-) <-> CoA + ATP + phenylacetate  (intracellular)
   Genes: DEFDS_0957 or DEFDS_0964 or DEFDS_1291 or DEFDS_1491 or MetaCyc_GJ90_949_MONOMER or MetaCyc_GJ90_956_MONOMER or MetaCyc_GJ90_1283_MONOMER or MetaCyc_GJ90_1481_MONOMER
   KEGG R02539

14. S-Adenosyl-L-methionine:caffeoyl-CoA 3-O-methyltransferase, EC 2.1.1.104
   H(+) + S-adenosyl-L-homocysteine + feruloyl-CoA <-> S-adenosyl-L-methionine + caffeoyl-CoA  (intracellular)
   Genes: MetaCyc_GJ90_526_MONOMER
   KEGG R01942